AGORA2 Bacillus subtilis subsp spizizenii str W23: Glycine, serine, alanine, and threonine metabolism
Organism: Bacillus subtilis subsp spizizenii str W23
23 reactions and 26 genes.

reaction | equation | compartment | EC | gene rule | PMID
aspartate kinase, irreversible | L-aspartate + ATP -> 4-Phospho-L-aspartate + ADP | cytosol | - | 655816.3.1757.peg or 655816.3.2811.peg or 655816.3.395.peg | -
aspartate-semialdehyde dehydrogenase | L-Aspartate 4-semialdehyde + NADP+ + phosphate <-> 4-Phospho-L-aspartate + H+ + NADPH | cytosol | 1.2.1.11 | 655816.3.1756_2.peg | -
betaine-aldehyde dehydrogenase | betaine aldehyde + H2O + NAD+ -> glycine betaine + 2 H+ + NADH | cytosol | 1.2.1.8 | BSUW23_RS15375 | -
betaine-aldehyde dehydrogenase | betaine aldehyde + H2O + NADP+ -> glycine betaine + 2 H+ + NADPH | cytosol | 1.2.1.8 | BSUW23_RS15375 | -
homoserine dehydrogenase (NADH) | L-homoserine + NAD+ <-> L-Aspartate 4-semialdehyde + H+ + NADH | cytosol | 1.1.1.3 | 655816.3.3208.peg | -
homoserine dehydrogenase (NADPH) | L-homoserine + NADP+ <-> L-Aspartate 4-semialdehyde + H+ + NADPH | cytosol | 1.1.1.3 | 655816.3.3208.peg | -
homoserine kinase | ATP + L-homoserine -> ADP + H+ + O-phosphonato-L-homoserine(2-) | cytosol | 2.7.1.39 | 655816.3.3206_6.peg or 655816.3.683_6.peg | -
Threonine Synthase | H2O + O-phosphonato-L-homoserine(2-) -> phosphate + L-threonine | cytosol | 4.2.3.1 | 655816.3.197.peg or 655816.3.3207.peg | -
L-threonine dehydrogenase | NAD+ + L-threonine -> L-2-amino-3-oxobutanoic acid + H+ + NADH | cytosol | 1.1.1.103 | 655816.3.1780.peg | -
glycine C-acetyltransferase | Acetyl-CoA + Glycine <-> L-2-amino-3-oxobutanoic acid + CoA | cytosol | 2.3.1.29 | 655816.3.1781_4.peg | -
L-Threonine Deaminase | L-threonine -> 2-Oxobutanoate + Ammonium | cytosol | 4.3.1.19 | 655816.3.2170_3.peg | -
3-Phospho-D-glycerateNAD+ 2-oxidoreductase | 3-Phospho-D-glycerate + NAD+ <-> 3-phosphonatooxypyruvate(3-) + H+ + NADH | cytosol | 1.1.1.95 | 655816.3.2308.peg | -
Phosphoserine Transaminase | 3-phosphonatooxypyruvate(3-) + L-glutamate -> 2-Oxoglutarate + O-Phospho-L-serine | cytosol | 2.6.1.52 | 655816.3.1030_2.peg | -
Phosphoserine Phosphatase (L-Serine) | H2O + O-Phospho-L-serine -> phosphate + L-serine | cytosol | 3.1.3.3 | 655816.3.497_10.peg | -
glycine hydroxymethyltransferase | L-serine + 5,6,7,8-Tetrahydrofolate -> Glycine + H2O + 5,10-Methylenetetrahydrofolate | cytosol | - | 655816.3.3717.peg | -
glycine-cleavage complex | Glycine + H+ + Lipoylprotein -> S-Aminomethyldihydrolipoylprotein + CO2 | cytosol | 1.4.4.2 | BSUW23_RS12335 or BSUW23_RS12340 | -
glycine cleavage complex | S-Aminomethyldihydrolipoylprotein + 5,6,7,8-Tetrahydrofolate -> Dihydrolipolprotein + 5,10-Methylenetetrahydrofolate + Ammonium | cytosol | 2.1.2.10 | BSUW23_RS16320 and BSUW23_RS12345 | -
glycine-cleavage complex | Dihydrolipolprotein + NAD+ -> H+ + Lipoylprotein + NADH | cytosol | 1.8.1.4 | (unknown gene and BSUW23_RS16320) or (BSUW23_RS12335 and BSUW23_RS12340 and BSUW23_RS16320) | -
serine-pyruvate aminotransferase | Pyruvate + L-serine <-> L-alanine + 3-hydroxypyruvate | cytosol | 2.6.1.51 | BSUW23_RS16160 and BSUW23_RS16160 | -
glycerate dehydrogenase | H+ + 3-hydroxypyruvate + NADH <-> D-glycerate + NAD+ | cytosol | 1.1.1.29 | BSUW23_RS10115 or BSUW23_RS17290 | -
Glycerate dehydrogenase (NADP) | H+ + 3-hydroxypyruvate + NADPH <-> D-glycerate + NADP+ | cytosol | 1.1.1.79, 1.1.1.81 | BSUW23_RS17290 or BSUW23_RS10115 | -
phosphoserine phosphatase (d_Serine) | H2O + D-O-Phosphoserine -> phosphate + D-serine | cytosol | 3.1.3.3 | BSUW23_RS02625 | -
d_Serine deaminase | D-serine -> Ammonium + Pyruvate | cytosol | 4.3.1.18 | BSUW23_RS11910 | -